A KEGG organism pathway
Organism: Sphingomonas aerolata (Prokaryotes > Bacteria > Alphaproteobacteria > Sphingomonas) (part 3 of 7)
Genes are placed on KEGG's reference pathway by orthology. The organism may not use every step.

[Reaction sequence 31]
4. Sulfite <=> Hydrogen sulfide. Hydrogen sulfide + 3 NADP+ + 3 H2O <=> Sulfite + 3 NADPH + 3 H+ (R00858, EC 1.8.1.2). Catalysed by sulfite reductase (NADPH) flavoprotein alpha-component: NEF64_10860; sulfite reductase (NADPH) hemoprotein beta-component: NEF64_06920.

[Reaction sequence 32]
1. Glycine + Lipoylprotein <=> [Protein]-S8-aminomethyldihydrolipoyllysine + CO2 (R03425, EC 1.4.4.2). Catalysed by glycine cleavage system P protein (glycine dehydrogenase) subunit 1: gcvPA (NEF64_05160); glycine cleavage system P protein (glycine dehydrogenase) subunit 2: gcvPB (NEF64_05165).
2. [Protein]-S8-aminomethyldihydrolipoyllysine + Tetrahydrofolate <=> Dihydrolipoylprotein + 5,10-Methylenetetrahydrofolate + Ammonia (R04125, EC 2.1.2.10). Catalysed by glycine cleavage system T protein (aminomethyltransferase): gcvT (NEF64_05150).
3. Dihydrolipoylprotein <=> Lipoylprotein. Dihydrolipoylprotein + NAD+ <=> Lipoylprotein + NADH + H+ (R03815, EC 1.8.1.4). Catalysed by dihydrolipoyl dehydrogenase: lpdA, NEF64_11295.
4. From the substrate of step 2: Glycine + Tetrahydrofolate <=> Ammonia + 5,10-Methylenetetrahydrofolate. Glycine + Tetrahydrofolate + NAD+ <=> 5,10-Methylenetetrahydrofolate + Ammonia + CO2 + NADH + H+ (R01221, EC 1.4.1.27). Catalysed by glycine cleavage system P protein (glycine dehydrogenase) subunit 1: gcvPA; glycine cleavage system P protein (glycine dehydrogenase) subunit 2: gcvPB; dihydrolipoyl dehydrogenase: lpdA, NEF64_11295; glycine cleavage system T protein (aminomethyltransferase): gcvT; glycine cleavage system H protein: gcvH (NEF64_05155).

[Reaction sequence 33]
1. 3-Methyl-2-oxobutanoic acid + Acetyl-CoA <=> alpha-Isopropylmalate. alpha-Isopropylmalate + CoA <=> Acetyl-CoA + 3-Methyl-2-oxobutanoic acid + H2O (R01213, EC 2.3.3.13). Catalysed by 2-isopropylmalate synthase: leuA (NEF64_14350).
2. alpha-Isopropylmalate => (2R,3S)-3-Isopropylmalate. alpha-Isopropylmalate <=> 2-Isopropylmaleate + H2O (R03968, EC 4.2.1.33). Catalysed by 3-isopropylmalate/(R)-2-methylmalate dehydratase large subunit: leuC (NEF64_04615); 3-isopropylmalate/(R)-2-methylmalate dehydratase small subunit: leuD (NEF64_04620). Then: (2R,3S)-3-Isopropylmalate <=> 2-Isopropylmaleate + H2O (R04001, EC 4.2.1.33). Catalysed by 3-isopropylmalate/(R)-2-methylmalate dehydratase large subunit: leuC; 3-isopropylmalate/(R)-2-methylmalate dehydratase small subunit: leuD.
3. (2R,3S)-3-Isopropylmalate <=> 4-Methyl-2-oxopentanoate. (2R,3S)-3-Isopropylmalate + NAD+ <=> (2S)-2-Isopropyl-3-oxosuccinate + NADH + H+ (R04426, EC 1.1.1.85). Catalysed by 3-isopropylmalate dehydrogenase: leuB (NEF64_14835). Then: 4-Methyl-2-oxopentanoate + CO2 <=> (2S)-2-Isopropyl-3-oxosuccinate (R01652). Non-enzymatic.

[Reaction sequence 34 (genes listed for only part of it)]
1. Acetyl-CoA <=> Malonyl-CoA. ATP + Acetyl-CoA + HCO3- <=> ADP + Orthophosphate + Malonyl-CoA (R00742, EC 6.4.1.2). Catalysed by acetyl-CoA carboxylase, biotin carboxylase subunit: accC (NEF64_05605); acetyl-CoA carboxylase carboxyl transferase subunit alpha: NEF64_06050; acetyl-CoA carboxylase carboxyl transferase subunit beta: accD (NEF64_13210); acetyl-CoA carboxylase biotin carboxyl carrier protein: accB (NEF64_05610).
2. Malonyl-CoA <=> Malonyl-[acyl-carrier protein]. Malonyl-CoA + Acyl-carrier protein <=> CoA + Malonyl-[acyl-carrier protein] (R01626, EC 2.3.1.39). Catalysed by [acyl-carrier-protein] S-malonyltransferase: NEF64_09900, fabD (NEF64_12715).
3. From the substrate of step 1: Acetyl-CoA <=> Acetyl-[acyl-carrier protein]. Reaction R01624. No gene is listed for this step.
4. Acetyl-[acyl-carrier protein] + Malonyl-[acyl-carrier protein] <=> Acetoacetyl-[acp]. Reaction R04355 (fabF), as in step 1 of reaction sequence 1.
* Alternative to steps 3-4: Acetyl-CoA + Malonyl-[acyl-carrier protein] <=> Acetoacetyl-[acp]. Acetyl-CoA + Malonyl-[acyl-carrier protein] <=> Acetoacetyl-[acp] + CoA + CO2 (R10707, EC 2.3.1.180). Catalysed by 3-oxoacyl-[acyl-carrier-protein] synthase III: NEF64_01995.

[Reaction sequence 35]
1. D-Glucose 1-phosphate <=> dTDP-glucose. dTTP + D-Glucose 1-phosphate <=> Diphosphate + dTDP-glucose (R02328, EC 2.7.7.24). Catalysed by glucose-1-phosphate thymidylyltransferase: rfbA (NEF64_18490).
2. dTDP-glucose <=> dTDP-4-oxo-6-deoxy-D-glucose. dTDP-glucose <=> dTDP-4-oxo-6-deoxy-D-glucose + H2O (R06513, EC 4.2.1.46). Catalysed by dTDP-glucose 4,6-dehydratase: rfbB (NEF64_18500).
3. dTDP-4-oxo-6-deoxy-D-glucose <=> dTDP-4-dehydro-beta-L-rhamnose (R06514, EC 5.1.3.13). Catalysed by dTDP-4-dehydrorhamnose 3,5-epimerase: rfbC (NEF64_18505).
4. dTDP-4-dehydro-beta-L-rhamnose <=> dTDP-L-rhamnose. dTDP-L-rhamnose + NADP+ <=> dTDP-4-dehydro-beta-L-rhamnose + NADPH + H+ (R02777, EC 1.1.1.133). Catalysed by dTDP-4-dehydrorhamnose reductase: rfbD (NEF64_18495).

[Reaction sequence 36]
1. Octanoyl-[acp] <=> [Lipoyl-carrier protein E2]-N6-octanoyl-L-lysine. Octanoyl-[acp] + Lipoyl-carrier protein E2 <=> [Lipoyl-carrier protein E2]-N6-octanoyl-L-lysine + Acyl-carrier protein (R12427, EC 2.3.1.181). Catalysed by lipoyl(octanoyl) transferase: lipB (NEF64_04975).
2. [Lipoyl-carrier protein E2]-N6-octanoyl-L-lysine <=> Enzyme N6-(dihydrolipoyl)lysine. [Lipoyl-carrier protein E2]-N6-octanoyl-L-lysine + [Fe-S] cluster scaffold protein carrying a [4Fe-4S]2+ cluster + 2 S-Adenosyl-L-methionine + 2 Reduced [2Fe-2S] ferredoxin + 8 H+ <=> Enzyme N6-(dihydrolipoyl)lysine + [Fe-S] cluster scaffold protein + 2 Hydrogen sulfide + 4 Fe2+ + 2 L-Methionine + 2 5'-Deoxyadenosine + 2 Oxidized [2Fe-2S] ferredoxin (R12423, EC 2.8.1.8). Catalysed by lipoyl synthase: lipA (NEF64_10230).
3. From the substrate of step 1: Octanoyl-[acp] <=> [Glycine cleavage system H]-N6-octanoyl-L-lysine. Octanoyl-[acp] + Glycine cleavage system H <=> [Glycine cleavage system H]-N6-octanoyl-L-lysine + Acyl-carrier protein (R12428, EC 2.3.1.181). Catalysed by lipoyl(octanoyl) transferase: lipB.
4. [Glycine cleavage system H]-N6-octanoyl-L-lysine <=> Dihydrolipoylprotein. [Glycine cleavage system H]-N6-octanoyl-L-lysine + [Fe-S] cluster scaffold protein carrying a [4Fe-4S]2+ cluster + 2 S-Adenosyl-L-methionine + 2 Reduced [2Fe-2S] ferredoxin + 8 H+ <=> Dihydrolipoylprotein + [Fe-S] cluster scaffold protein + 2 Hydrogen sulfide + 4 Fe2+ + 2 L-Methionine + 2 5'-Deoxyadenosine + 2 Oxidized [2Fe-2S] ferredoxin (R12424, EC 2.8.1.8). Catalysed by lipoyl synthase: lipA.

[Reaction sequence 37]
1. 3-Phospho-D-glycerate <=> 3-Phosphonooxypyruvate. 3-Phospho-D-glycerate + NAD+ <=> 3-Phosphonooxypyruvate + NADH + H+ (R01513, EC 1.1.1.95). Catalysed by D-3-phosphoglycerate dehydrogenase / 2-oxoglutarate reductase: serA (NEF64_03830).
2. 3-Phosphonooxypyruvate <=> O-Phospho-L-serine. O-Phospho-L-serine + 2-Oxoglutarate <=> 3-Phosphonooxypyruvate + L-Glutamate (R04173, EC 2.6.1.52). Catalysed by phosphoserine aminotransferase: NEF64_03825.
3. O-Phospho-L-serine <=> L-Serine. O-Phospho-L-serine + H2O <=> L-Serine + Orthophosphate (R00582, EC 3.1.3.3). Catalysed by phosphoserine phosphatase: serB (NEF64_14320).

[Reaction sequence 38]
1. L-Glutamate <=> L-Glutamyl 5-phosphate. ATP + L-Glutamate <=> ADP + L-Glutamyl 5-phosphate (R00239, EC 2.7.2.11). Catalysed by glutamate 5-kinase: proB (NEF64_07080).
2. L-Glutamyl 5-phosphate <=> L-Glutamate 5-semialdehyde. L-Glutamate 5-semialdehyde + Orthophosphate + NADP+ <=> L-Glutamyl 5-phosphate + NADPH + H+ (R03313, EC 1.2.1.41). Catalysed by glutamate-5-semialdehyde dehydrogenase: NEF64_17710.
3. L-Glutamate 5-semialdehyde <=> (S)-1-Pyrroline-5-carboxylate. L-Glutamate 5-semialdehyde <=> (S)-1-Pyrroline-5-carboxylate + H2O (R03314). Non-enzymatic.
4. (S)-1-Pyrroline-5-carboxylate <=> L-Proline. L-Proline + NADP+ <=> (S)-1-Pyrroline-5-carboxylate + NADPH + H+ (R01251, EC 1.5.1.2). Catalysed by pyrroline-5-carboxylate reductase: NEF64_11780.

[Reaction sequence 39]
1. Propanoyl-CoA <=> (S)-Methylmalonyl-CoA. ATP + Propanoyl-CoA + HCO3- <=> ADP + Orthophosphate + (S)-Methylmalonyl-CoA (R01859, EC 6.4.1.3). Catalysed by propionyl-CoA carboxylase alpha subunit: NEF64_03050; propionyl-CoA carboxylase beta subunit: NEF64_03005.
2. (S)-Methylmalonyl-CoA <=> (R)-Methylmalonyl-CoA. (R)-Methylmalonyl-CoA <=> (S)-Methylmalonyl-CoA (R02765, EC 5.1.99.1). Catalysed by methylmalonyl-CoA/ethylmalonyl-CoA epimerase: mce (NEF64_03025).
3. (R)-Methylmalonyl-CoA <=> Succinyl-CoA (R00833, EC 5.4.99.2). Catalysed by methylmalonyl-CoA mutase: scpA (NEF64_03035).

[Reaction sequence 40]
1. Phosphatidate <=> CDP-diacylglycerol. CTP + Phosphatidate <=> Diphosphate + CDP-diacylglycerol (R01799, EC 2.7.7.41). Catalysed by phosphatidate cytidylyltransferase: NEF64_12545.
2. CDP-diacylglycerol <=> Phosphatidylserine. CDP-diacylglycerol + L-Serine <=> CMP + Phosphatidylserine (R01800, EC 2.7.8.8). Catalysed by CDP-diacylglycerol---serine O-phosphatidyltransferase: pssA (NEF64_12580).
3. Phosphatidylserine <=> Phosphatidylethanolamine. Phosphatidylserine <=> Phosphatidylethanolamine + CO2 (R02055, EC 4.1.1.65). Catalysed by phosphatidylserine decarboxylase: NEF64_12585.

[Reaction sequence 41]
1. Carbamoyl phosphate + L-Ornithine <=> L-Citrulline. Carbamoyl phosphate + L-Ornithine <=> Orthophosphate + L-Citrulline (R01398, EC 2.1.3.3). Catalysed by ornithine carbamoyltransferase: argF (NEF64_04945).
2. L-Citrulline + L-Aspartate <=> N-(L-Arginino)succinate. ATP + L-Citrulline + L-Aspartate <=> AMP + Diphosphate + N-(L-Arginino)succinate (R01954, EC 6.3.4.5). Catalysed by argininosuccinate synthase: NEF64_02185.
3. N-(L-Arginino)succinate <=> L-Arginine + Fumarate. N-(L-Arginino)succinate <=> Fumarate + L-Arginine (R01086, EC 4.3.2.1). Catalysed by argininosuccinate lyase: argH (NEF64_00615).

[Reaction sequence 42]
1. D-Fructose 6-phosphate <=> D-Mannose 6-phosphate. D-Mannose 6-phosphate <=> D-Fructose 6-phosphate (R00772, EC 5.3.1.8). Catalysed by mannose-1-phosphate guanylyltransferase / mannose-6-phosphate isomerase: NEF64_17985.
2. D-Mannose 6-phosphate <=> D-Mannose 1-phosphate (R01818, EC 5.4.2.8). Catalysed by phosphomannomutase: NEF64_02335.
3. D-Mannose 1-phosphate <=> GDP-mannose. GTP + D-Mannose 1-phosphate <=> Diphosphate + GDP-mannose (R00885, EC 2.7.7.13). Catalysed by mannose-1-phosphate guanylyltransferase / mannose-6-phosphate isomerase: NEF64_17985.

[Reaction sequence 43]
1. L-Serine <=> O-Acetyl-L-serine. L-Serine + Acetyl-CoA <=> O-Acetyl-L-serine + CoA (R00586, EC 2.3.1.30). Catalysed by serine O-acetyltransferase: NEF64_04790.
2. O-Acetyl-L-serine + Hydrogen sulfide <=> L-Cysteine. O-Acetyl-L-serine + Hydrogen sulfide <=> L-Cysteine + Acetate (R00897, EC 2.5.1.47). Catalysed by cysteine synthase: cysK (NEF64_11980), NEF64_14665.

[Reaction sequence 44]
1. L-Glutamate <=> gamma-L-Glutamyl-L-cysteine. ATP + L-Glutamate + L-Cysteine <=> ADP + Orthophosphate + gamma-L-Glutamyl-L-cysteine (R00894, EC 6.3.2.2). Catalysed by glutamate---cysteine ligase: NEF64_04085.
2. gamma-L-Glutamyl-L-cysteine <=> Glutathione. ATP + gamma-L-Glutamyl-L-cysteine + Glycine <=> ADP + Orthophosphate + Glutathione (R00497, EC 6.3.2.3). Catalysed by glutathione synthase: gshB (NEF64_15000).

[Reaction sequence 45]
1. (S)-Malate <=> Pyruvate + CO2. (S)-Malate + NADP+ <=> Pyruvate + CO2 + NADPH + H+ (R00216, EC 1.1.1.40). Catalysed by malate dehydrogenase (oxaloacetate-decarboxylating)(NADP+): NEF64_02660.
2. Pyruvate <=> Phosphoenolpyruvate. ATP + Pyruvate + Orthophosphate <=> AMP + Phosphoenolpyruvate + Diphosphate (R00206, EC 2.7.9.1). Catalysed by pyruvate, orthophosphate dikinase: ppdK (NEF64_05075).

[Reaction sequence 46]
1. L-Proline <=> (S)-1-Pyrroline-5-carboxylate. L-Proline + Quinone <=> (S)-1-Pyrroline-5-carboxylate + Hydroquinone (R01253, EC 1.5.5.2). Catalysed by RHH-type transcriptional regulator, proline utilization regulon repressor / proline dehydrogenase / delta 1-pyrroline-5-carboxylate dehydrogenase: putA (NEF64_11175).
2. (S)-1-Pyrroline-5-carboxylate <=> L-Glutamate 5-semialdehyde. L-Glutamate 5-semialdehyde <=> (S)-1-Pyrroline-5-carboxylate + H2O (R03314). Non-enzymatic.
3. L-Glutamate 5-semialdehyde <=> L-Glutamate. L-Glutamate 5-semialdehyde + NADP+ + H2O <=> L-Glutamate + NADPH + H+ (R13148, EC 1.2.1.88). Catalysed by RHH-type transcriptional regulator, proline utilization regulon repressor / proline dehydrogenase / delta 1-pyrroline-5-carboxylate dehydrogenase: putA.

[Reaction sequence 47]
1. UDP-glucose <=> UDP-glucuronate. UDP-glucose + H2O + 2 NAD+ <=> UDP-glucuronate + 2 NADH + 2 H+ (R00286, EC 1.1.1.22). Catalysed by UDPglucose 6-dehydrogenase: NEF64_03645.
2. UDP-glucuronate <=> UDP-D-galacturonate (R01385, EC 5.1.3.6). Catalysed by UDP-glucuronate 4-epimerase: NEF64_14735.

[Reaction sequence 48]
1. UDP-N-acetyl-alpha-D-glucosamine <=> UDP-N-acetyl-D-mannosamine (R00420, EC 5.1.3.14). Catalysed by UDP-N-acetylglucosamine 2-epimerase (non-hydrolysing): wecB (NEF64_07310).
2. UDP-N-acetyl-D-mannosamine <=> UDP-N-acetyl-D-mannosaminouronate. UDP-N-acetyl-D-mannosamine + 2 NAD+ + H2O <=> UDP-N-acetyl-D-mannosaminouronate + 2 NADH + 2 H+ (R03317, EC 1.1.1.336). Catalysed by UDP-N-acetyl-D-mannosaminuronic acid dehydrogenase: wecC (NEF64_07305).

[Reaction sequence 49 (genes listed for only part of it)]
1. Uroporphyrinogen III <=> Precorrin 2. Reaction R03194 (cobA), as in step 1 of reaction sequence 8.
2. Precorrin 2 <=> Sirohydrochlorin. Reaction R03947. No gene is listed for this step.
3. Sirohydrochlorin <=> Cobalt-sirohydrochlorin. Reaction R05807. No gene is listed for this step.
4. Cobalt-sirohydrochlorin <=> Cobalt-factor III. Cobalt-sirohydrochlorin + S-Adenosyl-L-methionine <=> Cobalt-factor III + S-Adenosyl-L-homocysteine (R05808, EC 2.1.1.151). Catalysed by precorrin-2/cobalt-factor-2 C20-methyltransferase: cobI.
5. Cobalt-factor III <=> Cobalt-precorrin 4. S-Adenosyl-L-methionine + Cobalt-factor III + Reduced acceptor <=> S-Adenosyl-L-homocysteine + Cobalt-precorrin 4 + Acceptor (R11580, EC 2.1.1.272). Catalysed by precorrin-3B C17-methyltransferase / cobalt-factor III methyltransferase: cobJ.
6. Cobalt-precorrin 4 <=> Cobalt-precorrin 5A. Cobalt-precorrin 4 + S-Adenosyl-L-methionine <=> Cobalt-precorrin 5A + S-Adenosyl-L-homocysteine (R05810, EC 2.1.1.271). Catalysed by precorrin-4/cobalt-precorrin-4 C11-methyltransferase: cobM.
7. Cobalt-precorrin 5A <=> Cobalt-precorrin 5B. Cobalt-precorrin 5A + H2O <=> Cobalt-precorrin 5B + Acetaldehyde (R07772, EC 3.7.1.12). Catalysed by cobalt-precorrin 5A hydrolase: NEF64_06490.
8. Cobalt-precorrin 5B <=> Cobalt-precorrin 6. Reaction R07773. No gene is listed for this step.
9. Cobalt-precorrin 6 <=> Cobalt-dihydro-precorrin 6. Cobalt-precorrin 6 + NADH + H+ <=> Cobalt-dihydro-precorrin 6 + NAD+ (R05812, EC 1.3.1.106). Catalysed by precorrin-6A/cobalt-precorrin-6A reductase: NEF64_06480.
10. Cobalt-dihydro-precorrin 6 <=> Cobalt-precorrin 7. Cobalt-dihydro-precorrin 6 + S-Adenosyl-L-methionine <=> Cobalt-precorrin 7 + S-Adenosyl-L-homocysteine + CO2 (R07774, EC 2.1.1.196). Catalysed by precorrin-6B C5,15-methyltransferase / cobalt-precorrin-6B C5,C15-methyltransferase: cbiE.
11. Cobalt-precorrin 7 <=> Cobalt-precorrin 8. Cobalt-precorrin 7 + S-Adenosyl-L-methionine <=> Cobalt-precorrin 8 + S-Adenosyl-L-homocysteine (R07775, EC 2.1.1.289). Catalysed by precorrin-6B C5,15-methyltransferase / cobalt-precorrin-6B C5,C15-methyltransferase: cbiE.
12. Cobalt-precorrin 8 <=> Cobyrinate (R05814, EC 5.4.99.60). Catalysed by precorrin-8X/cobalt-precorrin-8 methylmutase: NEF64_06465.
13. Cobyrinate <=> Cob(II)yrinate a,c diamide. Cobyrinate + 2 L-Glutamine + 2 ATP + 2 H2O <=> Cob(II)yrinate a,c diamide + 2 L-Glutamate + 2 ADP + 2 Orthophosphate (R05815, EC 6.3.5.11). Catalysed by cobyrinic acid a,c-diamide synthase: NEF64_06500.

[Reaction sequence 50 (genes listed for only part of it)]
1. L-Aspartate <=> 4-Phospho-L-aspartate. Reaction R00480 (NEF64_03210), as in step 1 of reaction sequence 16.
2. 4-Phospho-L-aspartate <=> L-Aspartate 4-semialdehyde. Reaction R02291 (NEF64_12030), as in step 2 of reaction sequence 16.
3. L-Aspartate 4-semialdehyde <=> (2S,4S)-4-Hydroxy-2,3,4,5-tetrahydrodipicolinate. L-Aspartate 4-semialdehyde + Pyruvate <=> (2S,4S)-4-Hydroxy-2,3,4,5-tetrahydrodipicolinate + H2O (R10147, EC 4.3.3.7). Catalysed by 4-hydroxy-tetrahydrodipicolinate synthase: dapA (NEF64_09985).
4. (2S,4S)-4-Hydroxy-2,3,4,5-tetrahydrodipicolinate <=> 2,3,4,5-Tetrahydrodipicolinate. 2,3,4,5-Tetrahydrodipicolinate + NAD+ + H2O <=> (2S,4S)-4-Hydroxy-2,3,4,5-tetrahydrodipicolinate + NADH + H+ (R04198, EC 1.17.1.8). Catalysed by 4-hydroxy-tetrahydrodipicolinate reductase: dapB (NEF64_15875). Alternatively: 2,3,4,5-Tetrahydrodipicolinate + NADP+ + H2O <=> (2S,4S)-4-Hydroxy-2,3,4,5-tetrahydrodipicolinate + NADPH + H+ (R04199, EC 1.17.1.8). Catalysed by 4-hydroxy-tetrahydrodipicolinate reductase: dapB.
5. 2,3,4,5-Tetrahydrodipicolinate <=> N-Succinyl-2-L-amino-6-oxoheptanedioate. Succinyl-CoA + 2,3,4,5-Tetrahydrodipicolinate + H2O <=> CoA + N-Succinyl-2-L-amino-6-oxoheptanedioate (R04365, EC 2.3.1.117). Catalysed by 2,3,4,5-tetrahydropyridine-2,6-dicarboxylate N-succinyltransferase: dapD (NEF64_17920).
6. N-Succinyl-2-L-amino-6-oxoheptanedioate <=> N-Succinyl-LL-2,6-diaminoheptanedioate. N-Succinyl-LL-2,6-diaminoheptanedioate + 2-Oxoglutarate <=> N-Succinyl-2-L-amino-6-oxoheptanedioate + L-Glutamate (R04475, EC 2.6.1.17). Catalysed by acetylornithine/N-succinyldiaminopimelate aminotransferase: NEF64_04940.
7. N-Succinyl-LL-2,6-diaminoheptanedioate <=> LL-2,6-Diaminoheptanedioate. N-Succinyl-LL-2,6-diaminoheptanedioate + H2O <=> Succinate + LL-2,6-Diaminoheptanedioate (R02734, EC 3.5.1.18). Catalysed by succinyl-diaminopimelate desuccinylase: dapE (NEF64_07400).
8. LL-2,6-Diaminoheptanedioate <=> meso-2,6-Diaminoheptanedioate. Reaction R02735. No gene is listed for this step.
9. meso-2,6-Diaminoheptanedioate <=> L-Lysine. meso-2,6-Diaminoheptanedioate <=> L-Lysine + CO2 (R00451, EC 4.1.1.20). Catalysed by diaminopimelate decarboxylase: lysA (NEF64_00605), NEF64_13700.

[Reaction sequence 51 (genes listed for only part of it)]
1. GTP <=> 2,5-Diamino-6-(5-phospho-D-ribosylamino)pyrimidin-4(3H)-one. GTP + 4 H2O <=> Formate + 2,5-Diamino-6-(5-phospho-D-ribosylamino)pyrimidin-4(3H)-one + 2 Orthophosphate (R00425, EC 3.5.4.25). Catalysed by GTP cyclohydrolase II: ribA (NEF64_01235); 3,4-dihydroxy 2-butanone 4-phosphate synthase / GTP cyclohydrolase II: ribB (NEF64_01560).
2. 2,5-Diamino-6-(5-phospho-D-ribosylamino)pyrimidin-4(3H)-one <=> 5-Amino-6-(5'-phosphoribosylamino)uracil. 2,5-Diamino-6-(5-phospho-D-ribosylamino)pyrimidin-4(3H)-one + H2O <=> 5-Amino-6-(5'-phosphoribosylamino)uracil + Ammonia (R03459, EC 3.5.4.26). Catalysed by diaminohydroxyphosphoribosylaminopyrimidine deaminase / 5-amino-6-(5-phosphoribosylamino)uracil reductase: ribD (NEF64_01570).
3. 5-Amino-6-(5'-phosphoribosylamino)uracil <=> 5-Amino-6-(5'-phospho-D-ribitylamino)uracil. 5-Amino-6-(5'-phospho-D-ribitylamino)uracil + NADP+ <=> 5-Amino-6-(5'-phosphoribosylamino)uracil + NADPH + H+ (R03458, EC 1.1.1.193). Catalysed by diaminohydroxyphosphoribosylaminopyrimidine deaminase / 5-amino-6-(5-phosphoribosylamino)uracil reductase: ribD.
4. 5-Amino-6-(5'-phospho-D-ribitylamino)uracil <=> 5-Amino-6-(1-D-ribitylamino)uracil. Reaction R07280. No gene is listed for this step.
5. New starting compound: D-Ribulose 5-phosphate <=> L-3,4-Dihydroxybutan-2-one 4-phosphate. D-Ribulose 5-phosphate <=> L-3,4-Dihydroxybutan-2-one 4-phosphate + Formate (R07281, EC 4.1.99.12). Catalysed by 3,4-dihydroxy 2-butanone 4-phosphate synthase / GTP cyclohydrolase II: ribB.
6. 5-Amino-6-(1-D-ribitylamino)uracil + L-3,4-Dihydroxybutan-2-one 4-phosphate <=> 6,7-Dimethyl-8-(D-ribityl)lumazine. 5-Amino-6-(1-D-ribitylamino)uracil + L-3,4-Dihydroxybutan-2-one 4-phosphate <=> 6,7-Dimethyl-8-(D-ribityl)lumazine + 2 H2O + Orthophosphate (R04457, EC 2.5.1.78). Catalysed by 6,7-dimethyl-8-ribityllumazine synthase: ribH (NEF64_01555).
7. 6,7-Dimethyl-8-(D-ribityl)lumazine <=> Riboflavin. 2 6,7-Dimethyl-8-(D-ribityl)lumazine <=> Riboflavin + 5-Amino-6-(1-D-ribitylamino)uracil (R00066, EC 2.5.1.9). Catalysed by riboflavin synthase: NEF64_01565.
8. Riboflavin <=> FMN. ATP + Riboflavin <=> ADP + FMN (R00549, EC 2.7.1.26). Catalysed by riboflavin kinase / FMN adenylyltransferase: NEF64_15335.
9. FMN <=> FAD. ATP + FMN <=> Diphosphate + FAD (R00161, EC 2.7.7.2). Catalysed by riboflavin kinase / FMN adenylyltransferase: NEF64_15335.

[Reaction sequence 52 (genes listed for only part of it)]
1. L-Aspartate <=> 4-Phospho-L-aspartate. Reaction R00480 (NEF64_03210), as in step 1 of reaction sequence 16.
2. 4-Phospho-L-aspartate <=> L-Aspartate 4-semialdehyde. Reaction R02291 (NEF64_12030), as in step 2 of reaction sequence 16.
3. L-Aspartate 4-semialdehyde <=> L-Homoserine. Reaction R01773 (NEF64_16505), as in step 3 of reaction sequence 16. Alternatively: Reaction R01775 (NEF64_16505), as in step 3 of reaction sequence 16.
4. L-Homoserine <=> O-Succinyl-L-homoserine. Succinyl-CoA + L-Homoserine <=> CoA + O-Succinyl-L-homoserine (R01777, EC 2.3.1.46). Catalysed by homoserine O-acetyltransferase/O-succinyltransferase: NEF64_01500.
5. O-Succinyl-L-homoserine <=> L-Cystathionine. Reaction R03260. No gene is listed for this step.
6. From the product of step 3: L-Homoserine <=> O-Phospho-L-homoserine. Reaction R01771 (thrB), as in step 4 of reaction sequence 16.
7. O-Phospho-L-homoserine <=> L-Cystathionine. Reaction R13363. No gene is listed for this step.
8. L-Cystathionine <=> L-Homocysteine. L-Cystathionine + H2O <=> L-Homocysteine + Ammonia + Pyruvate (R01286, EC 4.4.1.13). Catalysed by cysteine-S-conjugate beta-lyase: metC (NEF64_15365).
9. L-Homocysteine <=> L-Methionine. 5-Methyltetrahydrofolate + L-Homocysteine <=> Tetrahydrofolate + L-Methionine (R00946, EC 2.1.1.13). Catalysed by 5-methyltetrahydrofolate--homocysteine methyltransferase: NEF64_05220, metH (NEF64_05225).

[Reaction sequence 53 (genes listed for only part of it)]
1. L-Glutamate <=> L-Glutamyl-tRNA(Glu). tRNA(Glu) + L-Glutamate + ATP <=> L-Glutamyl-tRNA(Glu) + Diphosphate + AMP (R05578, EC 6.1.1.17). Catalysed by glutamyl-tRNA synthetase: gltX (NEF64_01585), gltX (NEF64_06425).
2. L-Glutamyl-tRNA(Glu) <=> (S)-4-Amino-5-oxopentanoate. Reaction R04109. No gene is listed for this step.
3. (S)-4-Amino-5-oxopentanoate <=> 5-Aminolevulinate. Reaction R02272. No gene is listed for this step.
4. 5-Aminolevulinate <=> Porphobilinogen. 2 5-Aminolevulinate <=> Porphobilinogen + 2 H2O (R00036, EC 4.2.1.24). Catalysed by porphobilinogen synthase: hemB (NEF64_07185).
5. Porphobilinogen <=> Hydroxymethylbilane. 4 Porphobilinogen + H2O <=> Hydroxymethylbilane + 4 Ammonia (R00084, EC 2.5.1.61). Catalysed by hydroxymethylbilane synthase: hemC (NEF64_01160).
6. Hydroxymethylbilane <=> Uroporphyrinogen III. Reaction R03165. No gene is listed for this step.
7. Uroporphyrinogen III <=> Coproporphyrinogen III. Uroporphyrinogen III <=> Coproporphyrinogen III + 4 CO2 (R03197, EC 4.1.1.37). Catalysed by uroporphyrinogen decarboxylase: hemE (NEF64_01340).
8. Coproporphyrinogen III <=> Protoporphyrinogen IX. Coproporphyrinogen III + Oxygen <=> Protoporphyrinogen IX + 2 CO2 + 2 H2O (R03220, EC 1.3.3.3). Catalysed by coproporphyrinogen III oxidase: hemF (NEF64_04995). Alternatively: Coproporphyrinogen III + 2 S-Adenosyl-L-methionine <=> Protoporphyrinogen IX + 2 CO2 + 2 L-Methionine + 2 5'-Deoxyadenosine (R06895, EC 1.3.98.3). Catalysed by oxygen-independent coproporphyrinogen III oxidase: NEF64_12265.
9. Protoporphyrinogen IX <=> Protoporphyrin. Protoporphyrinogen IX + 3 Acceptor <=> Protoporphyrin + 3 Reduced acceptor (R12605, EC 1.3.99.-). Catalysed by protoporphyrinogen IX oxidase: NEF64_01335.
10. Protoporphyrin <=> Heme. Protoporphyrin + Fe2+ <=> Heme + 2 H+ (R00310, EC 4.98.1.1). Catalysed by protoporphyrin/coproporphyrin ferrochelatase: hemH (NEF64_02895).

[Reaction sequence 54 (genes listed for only part of it)]
1. Cob(II)yrinate a,c diamide <=> Adenosyl cobyrinate a,c diamide. 2 ATP + 2 Cob(II)yrinate a,c diamide + [Reduced NADPH---hemoprotein reductase] <=> 2 Triphosphate + 2 Adenosyl cobyrinate a,c diamide + [Oxidized NADPH---hemoprotein reductase] (R12184, EC 2.5.1.17). Catalysed by cob(I)alamin adenosyltransferase: NEF64_00095; cob(I)alamin adenosyltransferase: cobO (NEF64_11390).
2. Adenosyl cobyrinate a,c diamide <=> Adenosyl cobyrinate hexaamide. Adenosyl cobyrinate a,c diamide + 4 L-Glutamine + 4 ATP + 4 H2O <=> Adenosyl cobyrinate hexaamide + 4 L-Glutamate + 4 Orthophosphate + 4 ADP (R05225, EC 6.3.5.10). Catalysed by adenosylcobyric acid synthase: NEF64_11350.
3. Adenosyl cobyrinate hexaamide <=> Adenosyl cobinamide. ATP + Adenosyl cobyrinate hexaamide + (R)-1-Aminopropan-2-ol <=> ADP + Orthophosphate + Adenosyl cobinamide (R07302, EC 6.3.1.10). Catalysed by cobalamin biosynthesis protein CobC: NEF64_11340; adenosylcobinamide-phosphate synthase: cbiB (NEF64_11345).
4. Adenosyl cobinamide <=> Adenosyl cobinamide phosphate. Adenosyl cobinamide + ATP <=> Adenosyl cobinamide phosphate + ADP (R05221, EC 2.7.1.156). Catalysed by adenosylcobinamide kinase / adenosylcobinamide-phosphate guanylyltransferase: cobU (NEF64_11335). Alternatively: Adenosyl cobinamide + GTP <=> Adenosyl cobinamide phosphate + GDP (R06558, EC 2.7.1.156). Catalysed by adenosylcobinamide kinase / adenosylcobinamide-phosphate guanylyltransferase: cobU.
* Alternative to steps 3-4: Adenosyl cobyrinate hexaamide <=> Adenosyl cobinamide phosphate. Adenosyl cobyrinate hexaamide + D-1-Aminopropan-2-ol O-phosphate + ATP <=> Adenosyl cobinamide phosphate + ADP + Orthophosphate (R06529, EC 6.3.1.10). Catalysed by cobalamin biosynthesis protein CobC: NEF64_11340; adenosylcobinamide-phosphate synthase: cbiB.
5. Adenosyl cobinamide phosphate <=> Adenosine-GDP-cobinamide. Adenosyl cobinamide phosphate + GTP <=> Adenosine-GDP-cobinamide + Diphosphate (R05222, EC 2.7.7.62). Catalysed by adenosylcobinamide kinase / adenosylcobinamide-phosphate guanylyltransferase: cobU.
6. New starting compound: Dimethylbenzimidazole <=> N1-(5-Phospho-alpha-D-ribosyl)-5,6-dimethylbenzimidazole. Nicotinate D-ribonucleotide + Dimethylbenzimidazole <=> Nicotinate + N1-(5-Phospho-alpha-D-ribosyl)-5,6-dimethylbenzimidazole + H+ (R04148, EC 2.4.2.21). Catalysed by nicotinate-nucleotide--dimethylbenzimidazole phosphoribosyltransferase: cobT (NEF64_11365).
7. N1-(5-Phospho-alpha-D-ribosyl)-5,6-dimethylbenzimidazole <=> alpha-Ribazole. Reaction R04594. No gene is listed for this step.
8. Adenosine-GDP-cobinamide + alpha-Ribazole <=> Cobamide coenzyme. Reaction R05223. No gene is listed for this step.

[Reaction sequence 55 (genes listed for only part of it)]
1. D-Glyceraldehyde 3-phosphate + Pyruvate <=> 1-Deoxy-D-xylulose 5-phosphate. Pyruvate + D-Glyceraldehyde 3-phosphate <=> 1-Deoxy-D-xylulose 5-phosphate + CO2 (R05636, EC 2.2.1.7). Catalysed by 1-deoxy-D-xylulose-5-phosphate synthase: dxs (NEF64_11815).
2. 1-Deoxy-D-xylulose 5-phosphate <=> 2-C-Methyl-D-erythritol 4-phosphate. 2-C-Methyl-D-erythritol 4-phosphate + NADP+ <=> 1-Deoxy-D-xylulose 5-phosphate + NADPH + H+ (R05688, EC 1.1.1.267). Catalysed by 1-deoxy-D-xylulose-5-phosphate reductoisomerase: NEF64_12540.
3. 2-C-Methyl-D-erythritol 4-phosphate <=> 4-(Cytidine 5'-diphospho)-2-C-methyl-D-erythritol. 2-C-Methyl-D-erythritol 4-phosphate + CTP <=> 4-(Cytidine 5'-diphospho)-2-C-methyl-D-erythritol + Diphosphate (R05633, EC 2.7.7.60). Catalysed by 2-C-methyl-D-erythritol 4-phosphate cytidylyltransferase / 2-C-methyl-D-erythritol 2,4-cyclodiphosphate synthase: NEF64_10250.
4. 4-(Cytidine 5'-diphospho)-2-C-methyl-D-erythritol <=> 2-Phospho-4-(cytidine 5'-diphospho)-2-C-methyl-D-erythritol. 4-(Cytidine 5'-diphospho)-2-C-methyl-D-erythritol + ATP <=> 2-Phospho-4-(cytidine 5'-diphospho)-2-C-methyl-D-erythritol + ADP (R05634, EC 2.7.1.148). Catalysed by 4-diphosphocytidyl-2-C-methyl-D-erythritol kinase: NEF64_05690.
5. 2-Phospho-4-(cytidine 5'-diphospho)-2-C-methyl-D-erythritol <=> 2-C-Methyl-D-erythritol 2,4-cyclodiphosphate. 2-Phospho-4-(cytidine 5'-diphospho)-2-C-methyl-D-erythritol <=> 2-C-Methyl-D-erythritol 2,4-cyclodiphosphate + CMP (R05637, EC 4.6.1.12). Catalysed by 2-C-methyl-D-erythritol 4-phosphate cytidylyltransferase / 2-C-methyl-D-erythritol 2,4-cyclodiphosphate synthase: NEF64_10250.
6. 2-C-Methyl-D-erythritol 2,4-cyclodiphosphate <=> 1-Hydroxy-2-methyl-2-butenyl 4-diphosphate. 2-C-Methyl-D-erythritol 2,4-cyclodiphosphate + 2 Reduced ferredoxin <=> 1-Hydroxy-2-methyl-2-butenyl 4-diphosphate + H2O + 2 Oxidized ferredoxin (R08689, EC 1.17.7.1). Catalysed by (E)-4-hydroxy-3-methylbut-2-enyl-diphosphate synthase: ispG (NEF64_03275). Alternatively: 1-Hydroxy-2-methyl-2-butenyl 4-diphosphate + H2O + Oxidized flavodoxin <=> 2-C-Methyl-D-erythritol 2,4-cyclodiphosphate + Reduced flavodoxin (R10859, EC 1.17.7.3). Catalysed by (E)-4-hydroxy-3-methylbut-2-enyl-diphosphate synthase: ispG.
7. 1-Hydroxy-2-methyl-2-butenyl 4-diphosphate <=> Isopentenyl diphosphate. 1-Hydroxy-2-methyl-2-butenyl 4-diphosphate + 2 Reduced ferredoxin + 2 H+ <=> Isopentenyl diphosphate + 2 Oxidized ferredoxin + H2O (R05884, EC 1.17.7.4). Catalysed by 4-hydroxy-3-methylbut-2-en-1-yl diphosphate reductase: ispH (NEF64_05140).
8. Isopentenyl diphosphate <=> Dimethylallyl diphosphate. Reaction R01123. No gene is listed for this step.

[Reaction sequence 56 (genes listed for only part of it)]
1. Malonyl-[acyl-carrier protein] <=> Malonyl-[acp] methyl ester. Reaction R09543. No gene is listed for this step.
2. Malonyl-[acp] methyl ester <=> 3-Ketoglutaryl-[acp] methyl ester. Malonyl-[acp] methyl ester + Malonyl-[acyl-carrier protein] <=> 3-Ketoglutaryl-[acp] methyl ester + CO2 + Acyl-carrier protein (R10115, EC 2.3.1.179). Catalysed by 3-oxoacyl-[acyl-carrier-protein] synthase II: fabF.
3. 3-Ketoglutaryl-[acp] methyl ester <=> 3-Hydroxyglutaryl-[acp] methyl ester. 3-Ketoglutaryl-[acp] methyl ester + NADPH + H+ <=> 3-Hydroxyglutaryl-[acp] methyl ester + NADP+ (R10116, EC 1.1.1.100). Catalysed by 3-oxoacyl-[acyl-carrier protein] reductase: fabG, NEF64_15720, NEF64_17360.
4. 3-Hydroxyglutaryl-[acp] methyl ester <=> Enoylglutaryl-[acp] methyl ester. 3-Hydroxyglutaryl-[acp] methyl ester <=> Enoylglutaryl-[acp] methyl ester + H2O (R10117, EC 4.2.1.59). Catalysed by 3-hydroxyacyl-[acyl-carrier-protein] dehydratase: fabZ.
5. Enoylglutaryl-[acp] methyl ester <=> Glutaryl-[acp] methyl ester. Enoylglutaryl-[acp] methyl ester + NADPH + H+ <=> Glutaryl-[acp] methyl ester + NADP+ (R10118, EC 1.3.1.10). Catalysed by enoyl-[acyl-carrier protein] reductase I: fabI.
6. Glutaryl-[acp] methyl ester <=> 3-Ketopimeloyl-[acp] methyl ester. Glutaryl-[acp] methyl ester + Malonyl-[acyl-carrier protein] <=> 3-Ketopimeloyl-[acp] methyl ester + CO2 + Acyl-carrier protein (R10119, EC 2.3.1.179). Catalysed by 3-oxoacyl-[acyl-carrier-protein] synthase II: fabF.
7. 3-Ketopimeloyl-[acp] methyl ester <=> 3-Hydroxypimeloyl-[acp] methyl ester. 3-Ketopimeloyl-[acp] methyl ester + NADPH + H+ <=> 3-Hydroxypimeloyl-[acp] methyl ester + NADP+ (R10120, EC 1.1.1.100). Catalysed by 3-oxoacyl-[acyl-carrier protein] reductase: fabG, NEF64_15720, NEF64_17360.

Name of this pathway: Metabolic pathways - Sphingomonas aerolata
KEGG pathway saer01100
